One subsystem of created_PA14 (Linelili/Creation_Pipeline), a genome-scale metabolic model of Pseudomonas aeruginosa UCBPP-PA14: 8 reactions and 17 genes.

reaction | equation | compartment | EC | gene rule | PMID
4-hydroxyphenylacetate 3-monooxygenase | NADH + O2 + H+ + 4-Hydroxyphenylacetate => H2O + NAD + Homoprotocatechuate | cytosol | 1.14.14.9 | PA14_11000 and PA14_10990 | -
homoprotocatechuate 2,3-dioxygenase | O2 + Homoprotocatechuate => H+ + 5-Carboxymethyl-2-hydroxymuconic semialdehyde | cytosol | 1.13.11.15 | PA14_10620 | -
5-carboxy-2-hydroxymuconate semialdehyde dehydrogenase | H2O + NAD + 5-Carboxymethyl-2-hydroxymuconic semialdehyde => NADH + 2 H+ + 5-Carboxymethyl-2-hydroxymuconate | cytosol | 1.2.1.45, 1.2.1.60 | PA14_10630 | -
3-hydroxyphenylacetate-3-monooxygenase small chain | O2 + FADH2 + 3-Hydroxyphenylacetate => H2O + FAD + H+ + Homoprotocatechuate | cytosol | 1.14.14.9 | PA14_11000 and PA14_10990 | -
tyrosine transaminase | 2-Oxoglutarate + L-Tyrosine <=> L-Glutamate + p-hydroxyphenylpyruvate | cytosol | 2.6.1.1, 2.6.1.9, 2.6.1.5, 2.6.1.57 | PA14_62480 or PA14_14940 or PA14_10530 or PA14_38250 or PA14_27500 or PA14_26590 or PA14_17030 | -
homogentisate 1,2-dioxygenase | O2 + Homogentisate => H+ + 4-Maleylacetoacetate | cytosol | 1.13.11.5 | PA14_38510 | -
maleylacetoacetate isomerase | 4-Maleylacetoacetate <=> Fumarylacetoacetate | cytosol | 5.2.1.2 | PA14_43110 or PA14_38550 or PA14_32650 or PA14_24830 | -
fumarylacetoacetase | H2O + Fumarylacetoacetate => H+ + Fumarate + Acetoacetate | cytosol | 3.7.1.2 | PA14_38530 | -

Genes: PA14_11000, PA14_10990, PA14_10630, PA14_43110, PA14_38550, PA14_32650, PA14_24830, PA14_62480, PA14_14940, PA14_10530, PA14_38250, PA14_27500, PA14_26590, PA14_17030, PA14_38530, PA14_38510, PA14_10620

Subsystem: Tyrosine metabolism